One subsystem of SRR9219909.asm1 (Gibbons-Lab/2021_microbiome_course_data), a genome-scale metabolic model of an organism or community that the file does not name: 4 reactions and 3 genes.
The model file names no subsystems; reactions are grouped by the subsystem or pathway that their identifiers have in BiGG, VMH, KEGG or MetaCyc, so a group may be only a fragment of its pathway.

1. 2-dehydro-3-deoxy-phosphogluconate aldolase, EC 4.1.3.16, 4.1.3.42
   4 Hydroxy 2 oxoglutarate <-> Glyoxylate + Pyruvate  (cytosol)
   Rhea 18169, 18170; KEGG R00470; MetaNetX MNXR97219

2. Glyoxylate oxidase
   Glyoxylate + H2O + Nicotinamide adenine dinucleotide -> 2 H+ + Nicotinamide adenine dinucleotide - reduced + Oxalate  (cytosol)
   Genes: k141_139_143
   MetaNetX MNXR100304

3. Serine-glyoxilate aminotransferase, EC 2.6.1.45
   Glyoxylate + L-Serine <-> Glycine + Hydroxypyruvate  (cytosol)
   Rhea 19125, 19126; KEGG R00588; MetaNetX MNXR104361

4. (3R)-3-Hydroxybutanoyl-CoA hydro-lyase, EC 4.2.1.55
   (R)-3-Hydroxybutyryl-CoA <-> Crotonoyl-CoA + H2O  (cytosol)
   Genes: k141_134_230 or k141_134_231
   MetaNetX MNXR94890

Genes: k141_139_143, k141_134_230, k141_134_231

Subsystem: Glyoxylate and dicarboxylate metabolism